Pathogenic Escherichia coli infection - Salmonella enterica subsp. enterica serovar Typhimurium DT104
KEGG pathway send05130
Organism: Salmonella enterica subsp. enterica serovar Typhimurium DT104 (Prokaryotes > Bacteria > Enterobacteria > Salmonella)
The steps and any description are KEGG's general ones. This genome's genes are matched to them by orthology.
Class: Human Diseases > Infectious disease: bacterial

Enteropathogenic E. coli (EPEC) and enterohemorrhagic E. coli (EHEC) are closely related pathogenic strains of Escherichia coli. The hallmark of EPEC/EHEC infections is induction of attaching and effacing (A/E) lesions that damage intestinal epithelial cells. The capacity to form A/E lesions is encoded mainly by the locus of enterocyte effacement (LEE) pathogenicity island. Tir, Map, EspF, EspG are known LEE-encoded effector proteins secreted via the type III secretion system, which is also LEE-encoded, into the host cell. EPEC and EHEC Tir's link the extracellular bacterium to the cell cytoskeleton. Map and EspF are involved in mitochondrion membrane permeabilization. EspG interacts with tubulins and stimulates microtubule destabilization. LEE-encoded adhesin or intimin (Eae) is exported via the general secretory pathway to the periplasm, where it is inserted into the outer membrane. In addition to Tir, two potential host cell-carried intimin receptors, beta1 integrin (ITGB1) and nucleolin (NCL), have so far been identified. The distinguishing feature of EHEC is the elaboration of Shiga-like toxin (Stx). Stx cleaves ribosomal RNA, thereby disrupting protein synthesis and killing the intoxicated epithelial or endothelial cells.

## Genes
- gapA (DT104_12661): glyceraldehyde 3-phosphate dehydrogenase A [K00134; EC 1.2.1.12]
- ssaG (DT104_13821): putative pathogenicity island protein [K03221]
- prgI (DT104_28701): pathogenicity 1 island effector protein [K03221]
- prgJ (DT104_28691): pathogenicity 1 island effector protein [K22487]
